Cardiolipin Biosynthesis CL(18:1(9Z)/16:1(9Z)/22:5(4Z,7Z,10Z,13Z,16Z)/18:4(6Z,9Z,12Z,15Z)) (SMP0214375, PW216068)

Organism: Homo sapiens
Category: Metabolite Pathway / Metabolic

Summary:
Cardiolipin (CL) is an important component of the inner mitochondrial membrane where it constitutes about 20% of the total lipid composition. It is essential for the optimal function of numerous enzymes that are involved in mitochondrial energy metabolism (Wikipedia). Cardiolipin biosynthesis occurs mainly in the mitochondria, but there also exists an alternative synthesis route for CDP-diacylglycerol that takes place in the endoplasmic reticulum. This second route may supplement this pathway. All membrane-localized enzymes are coloured dark green in the image. First, dihydroxyacetone phosphate (or glycerone phosphate) from glycolysis is used by the cytosolic enzyme glycerol-3-phosphate dehydrogenase [NAD(+)] to synthesize sn-glycerol 3-phosphate. Second, the mitochondrial outer membrane enzyme glycerol-3-phosphate acyltransferase esterifies an acyl-group to the sn-1 position of sn-glycerol 3-phosphate to form 1-acyl-sn-glycerol 3-phosphate (lysophosphatidic acid or LPA). Third, the enzyme 1-acyl-sn-glycerol-3-phosphate acyltransferase converts LPA into phosphatidic acid (PA or 1,2-diacyl-sn-glycerol 3-phosphate) by esterifying an acyl-group to the sn-2 position of the glycerol backbone. PA is then transferred to the inner mitochondrial membrane to continue cardiolipin synthesis. Fourth, magnesium-dependent phosphatidate cytidylyltransferase catalyzes the conversion of PA into CDP-diacylglycerol. Fifth, CDP-diacylglycerol--glycerol-3-phosphate 3-phosphatidyltransferase synthesizes phosphatidylglycerophosphate (PGP). Sixth, phosphatidylglycerophosphatase and protein-tyrosine phosphatase dephosphorylates PGP to form phosphatidylglycerol (PG). Last, cardiolipin synthase catalyzes the synthesis of cardiolipin by transferring a phosphatidyl group from a second CDP-diacylglycerol to PG. It requires a divalent metal cation cofactor.

Reactions among these elements:
1. Dihydroxyacetone phosphate + NADH => Glycerol 3-phosphate + NAD; enzyme: Glycerol-3-phosphate dehydrogenase [NAD(+)], cytoplasmic (GPD1)
2. Oleoyl-CoA + Glycerol 3-phosphate => Coenzyme A + LysoPA(18:1(9Z)/0:0); enzyme: Glycerol-3-phosphate acyltransferase (GPAM), glycerol-3-phosphate acyltransferase
3. LysoPA(18:1(9Z)/0:0) + Palmitoleyl-CoA => PA(18:1(9Z)/16:1(9Z)) + Coenzyme A; enzyme: 1-Acyl-sn-glycerol-3-phosphate acyltransferase epsilon (AGPAT5)
4. Cytidine triphosphate + PA(18:1(9Z)/16:1(9Z)) => Pyrophosphate + CDP-DG(18:1(9Z)/16:1(9Z)); enzyme: Phosphatidate cytidylyltransferase 2 (CDS2)
5. CDP-DG(18:1(9Z)/16:1(9Z)) + Glycerol 3-phosphate => PGP(18:1(9Z)/16:1(9Z)) + Cytidine monophosphate; enzyme: CDP-diacylglycerol--glycerol-3-phosphate 3-phosphatidyltransferase, mitochondrial (PGS1)

Proteins:
Glycerol-3-phosphate dehydrogenase [NAD(+)], cytoplasmic (GPD1, P21695); 1-Acyl-sn-glycerol-3-phosphate acyltransferase epsilon (AGPAT5, Q9NUQ2); Phosphatidate cytidylyltransferase 2 (CDS2, O95674); CDP-diacylglycerol--glycerol-3-phosphate 3-phosphatidyltransferase, mitochondrial (PGS1, Q32NB8); Phosphatidylglycerophosphatase and protein-tyrosine phosphatase 1 (PTPMT1, Q8WUK0); Cardiolipin synthase (CRLS1, Q9UJA2); Glycerol-3-phosphate acyltransferase

Genes in the diagram:
GPAM

Metabolites:
CDP-DG(18:1(9Z)/16:1(9Z)); Coenzyme A; Cytidine monophosphate; Cytidine triphosphate; Dihydroxyacetone phosphate; Glycerol 3-phosphate; Hydrogen Ion; LysoPA(18:1(9Z)/0:0); NAD; NADH; Oleoyl-CoA; PA(18:1(9Z)/16:1(9Z)); Palmitoleyl-CoA; PG(16:0/16:0); PGP(18:1(9Z)/16:1(9Z)); Phosphate; Pyrophosphate; Water

References:
PMID 16678169, PMID 21173190, PMID 22409430, PMID 18238778, PMID 16460752, PMID 24549054, PMID 7772607, PMID 14702039, PMID 17974005